One subsystem of EMBL GEMs Helicobacter winghamensis ATCC BAA 430, a genome-scale metabolic model of Helicobacter winghamensis ATCC BAA 430: 10 reactions and 11 genes.
The model file names no subsystems; reactions are grouped by the subsystem or pathway that their identifiers have in BiGG, VMH, KEGG or MetaCyc, so a group may be only a fragment of its pathway.

1. Alanyl aminopeptidase (cys-gly), EC 3.4.13.18
   Cys-Gly + H2O => L-Cysteine + Glycine  (cytosol)
   Genes: WP_006801893.1 or WP_006802667.1 or WP_006803157.1

2. Cysteine synthase  Thiosulfate, EC 2.5.1.47, 2.5.1.49, 4.2.99.8
   O-Acetyl-L-serine + Reduced thioredoxin + Thiosulfate <=> Acetate + L-Cysteine + H+ + Sulfite + Oxidized thioredoxin  (cytosol)
   Genes: WP_006802457.1

3. Cysteine desulfurase
   L-Cysteine => L-Alanine + Sulfur  (cytosol)
   Genes: WP_006803157.1

4. 3',5'-bisphosphate nucleotidase, EC 3.1.3.7
   H2O + Adenosine 3',5'-bisphosphate => AMP + Phosphate  (cytosol)
   Genes: WP_006801927.1

5. Sulfate adenyltransferase, EC 2.7.7.4
   ATP + GTP + H2O + Sulfate => Adenosine 5'-phosphosulfate + GDP + Phosphate + Diphosphate  (cytosol)
   Genes: WP_006802146.1

6. Adenylyl-sulfate kinase, EC 2.7.1.25
   Adenosine 5'-phosphosulfate + ATP => ADP + H+ + 3'-Phosphoadenylyl sulfate  (cytosol)
   Genes: WP_006801930.1 or WP_006802228.1

7. Serine O-acetyltransferase, EC 2.3.1.30
   Acetyl-CoA + L-Serine <=> O-Acetyl-L-serine + CoA  (cytosol)
   Genes: WP_006802713.1

8. Cysteine synthase, EC 2.5.1.65
   O-Acetyl-L-serine + Hydrogen sulfide => Acetate + L-Cysteine + H+  (cytosol)
   Genes: WP_006802457.1 or WP_006802879.1

9. Cysteine synthase, EC 2.5.1.47, 2.5.1.65
   O-Acetyl-L-serine + Hydrogen sulfide => Acetate + L-Cysteine  (cytosol)
   Genes: WP_006802457.1

10. O-acetyl-L-serine sulfhydrylase, EC 2.5.1.47
   O-Acetyl-L-serine + Thiosulfate => Acetate + S-Sulfo-L-cysteine  (cytosol)
   Genes: WP_006801782.1 or WP_006802457.1

Genes: WP_006801930.1, WP_006802228.1, WP_006802457.1, WP_006801893.1, WP_006802667.1, WP_006803157.1, WP_006801927.1, WP_006802879.1, WP_006802146.1, WP_006802713.1, WP_006801782.1

Subsystem: Cysteine Metabolism